KBase model GCF_000284335.1, a genome-scale metabolic model of Caldisericum exile AZM16c01: subsystems with one or two reactions
The model file names no subsystems; reactions are grouped by the subsystem or pathway that their identifiers have in BiGG, VMH, KEGG or MetaCyc, so a group may be only a fragment of its pathway.

1. ATP:D-xylulose 5-phosphotransferase, EC 2.7.1.17
   ATP + D-Lyxulose <-> ADP + H+ + D-Xylulose5-phosphate  (cytosol)
   Genes: CSE_RS06785
2. UTP:alpha-D-glucose-1-phosphate uridylyltransferase, EC 2.7.7.9
   UTP + Glucose-1-phosphate <-> PPi + UDP-glucose  (cytosol)
   Genes: CSE_RS02525
Subsystem: Pentose and glucuronate interconversions

1. ATP:D-fructose-6-phosphate 1-phosphotransferase, EC 2.7.1.11
   ATP + D-fructose-6-phosphate <-> ADP + H+ + D-fructose-1,6-bisphosphate  (cytosol)
   Genes: CSE_RS03835 and CSE_RS07280 and CSE_RS03830
2. D-fructose-1,6-bisphosphate D-glyceraldehyde-3-phosphate-lyase (glycerone-phosphate-forming), EC 4.1.2.13
   D-fructose-1,6-bisphosphate <-> Glycerone-phosphate + Glyceraldehyde3-phosphate  (cytosol)
   Genes: CSE_RS01615
Subsystem: Methane metabolism

1. O3-acetyl-L-serine:thiosulfate 2-amino-2-carboxyethyltransferase (reducing, L-cysteine-forming), EC 2.5.1.47, 2.5.1.49
   H2S2O3 + O-Acetyl-L-serine + trdrd -> Acetate + H+ + Sulfite + L-Cysteine + trdox  (cytosol)
   Genes: CSE_RS06810 and CSE_RS01750
Subsystem: Cysteine Metabolism

1. ATP:acetate phosphotransferase, EC 2.7.2.1, 2.7.2.15
   ATP + Acetate <-> ADP + Acetylphosphate  (cytosol)
   Genes: CSE_RS01840
Subsystem: Taurine and hypotaurine metabolism

1. H2Ot5
   H2O [cytosol] -> H2O [extracellular space]
Subsystem: Transport, Vacuolar

1. 1D-myo-Inositol 1-phosphate phosphohydrolase, EC 3.1.3.25
   H2O + Inositol 1-phosphate -> Phosphate + L-Inositol  (cytosol)
   Genes: CSE_RS06765 and CSE_RS01975
2. 1D-myo-Inositol 4-phosphate phosphohydrolase, EC 3.1.3.25
   H2O + Inositol 4-phosphate -> Phosphate + L-Inositol  (cytosol)
   Genes: CSE_RS06765 and CSE_RS01975
Subsystem: Inositol phosphate metabolism

1. UDP-N-acetyl-D-mannosamine:N-acetyl-beta-D-glucosaminyldiphosphoundecaprenol beta-1,4-N-acetylmannosaminyltransferase, EC 2.4.1.187
   UDP-N-acetyl-D-mannosamine + Undecaprenyl diphospho N-acetyl-glucosamine <-> UDP + N-Acetyl-beta-D-mannosaminyl-1,4-N-acetyl-D- glucosaminyldiphosphoundecaprenol  (cytosol)
   Genes: CSE_RS08135
Subsystem: poly(ribitol phosphate) wall teichoic acid biosynthesis I (B. subtilis)

1. trans-hexaprenyltranstransferase, EC 2.5.1.-, 2.5.1.30
   Isopentenyldiphosphate + all-trans-Hexaprenyl diphosphate -> PPi + H+ + all-trans-Heptaprenyl diphosphate  (cytosol)
   Genes: CSE_RS03770 or CSE_RS04620
Subsystem: Teichoic acid biosynthesis

1. acyl-CoA:sn-glycerol-3-phosphate 1-O-acyltransferase, EC 2.3.1.15
   Glycerol-3-phosphate + strcoa -> CoA + 1-octadecanoyl-sn-glycerol 3-phosphate  (cytosol)
   Genes: CSE_RS05370 and CSE_RS07090 and CSE_RS03320 and CSE_RS07890 and CSE_RS06660 and CSE_RS07855
Subsystem: superpathway of phospholipid biosynthesis I (bacteria)

1. Sedoheptulose 1,7-bisphosphate D-glyceraldehyde-3-phosphate-lyase, EC 4.1.2.-, 4.1.2.13
   Sedoheptulose 1,7-bisphosphate <-> Glycerone-phosphate + D-Erythrose4-phosphate  (cytosol)
   Genes: CSE_RS01615
2. D-Fructose 6-phosphate:D-glyceraldehyde-3-phosphate glycolaldehyde transferase, EC 2.2.1.1
   D-fructose-6-phosphate + Glyceraldehyde3-phosphate <-> D-Xylulose5-phosphate + D-Erythrose4-phosphate  (cytosol)
   Genes: CSE_RS02325
Subsystem: Carbon fixation in photosynthetic organisms

1. Undecaprenyl-diphospho-N-acetylmuramoyl-(N-acetylglucosamine)-, EC 6.3.1.2
   ATP + NH3 + Undecaprenyl-diphospho-N-acetylmuramoyl-(N-acetylglucosamine)-L-alanyl-D-glutamyl-L-lysyl-D-alanyl-D-alanine -> ADP + Phosphate + H+ + Undecaprenyl-diphospho-N-acetylmuramoyl-(N-acetylglucosamine)-L-alanyl-D-glutaminyl-L-lysyl-D-alanyl-D-alanine  (cytosol)
   Genes: CSE_RS02975
Subsystem: Peptidoglycan Metabolism

1. Succinate:CoA ligase (ADP-forming), EC 6.2.1.5
   ATP + CoA + Succinate <-> ADP + Phosphate + Succinyl-CoA  (cytosol)
   Genes: CSE_RS04940 and CSE_RS04935
Subsystem: Citrate cycle (TCA cycle)

1. ATP:lipoate adenylyltransferase, EC 2.7.7.63
   ATP + Lipoate <-> PPi + Lipoyl-AMP  (cytosol)
   Genes: CSE_RS00725 and CSE_RS03680
Subsystem: Lipoic acid metabolism

1. NADH dehydrogenase (ubiquinone-8 & 3.5 protons), EC 1.6.5.3
   NADH [cytosol] + 4.5 H+ [cytosol] + Ubiquinone-8 [cytosol] <-> NAD [cytosol] + 3.5 H+ [extracellular space] + Ubiquinol-8 [cytosol]
   Genes: CSE_RS01920 and CSE_RS01925 and CSE_RS01935 and CSE_RS05860
Subsystem: Oxidoreduction of electron transfer metabolites

1. Farnesyl diphosphate:Isopentenyl diphosphate farnesyl cistransferase, EC 2.5.1.-
   Isopentenyldiphosphate + Farnesyldiphosphate -> PPi + H+ + trans,trans,cis-Geranylgeranyl diphosphate  (cytosol)
   Genes: CSE_RS03880
Subsystem: rubber biosynthesis

1. D-Fructose 1-phosphate D-glyceraldehyde-3-phosphate-lyase, EC 4.1.2.13
   D-fructose-1-phosphate <-> Glycerone-phosphate + D-Glyceraldehyde  (cytosol)
   Genes: CSE_RS01615
Subsystem: Fructose and mannose metabolism

1. L-cysteinylglycine dipeptidase, EC 3.4.11.1, 3.4.11.2, 3.4.11.23
   H2O + Cys-Gly <-> Glycine + L-Cysteine  (cytosol)
   Genes: CSE_RS05460 or CSE_RS05130 or CSE_RS02760 or CSE_RS02760
2. glutathione gamma-glutamylaminopeptidase, EC 2.3.2.2, 3.4.19.13
   L-Glutamate + Cys-Gly -> H2O + GSH  (cytosol)
Subsystem: Glutathione metabolism

1. alanine racemase, EC 5.1.1.1
   L-Alanine <-> D-Alanine  (cytosol)
   Genes: CSE_RS05120
2. D-AlanineD-Alanine ligase (ADP-forming), EC 6.3.2.4
   ATP + 2 D-Alanine -> ADP + Phosphate + H+ + Ala-Ala  (cytosol)
Subsystem: D-Alanine metabolism

1. acetyl-CoA:acetoin O-acetyltransferase, EC 2.3.1.190
   NAD + CoA + ACTN <-> NADH + Acetyl-CoA + H+ + Acetaldehyde  (cytosol)
   Genes: CSE_RS00745 and CSE_RS00750
Subsystem: acetoin degradation

1. Nitrate reductase (Menaquinol-8)
   2 H+ [cytosol] + Nitrate [cytosol] + Menaquinol 8 [cytosol] <-> H2O [cytosol] + 2 H+ [extracellular space] + Nitrite [cytosol] + Menaquinone 8 [cytosol]
   Genes: CSE_RS04265
Subsystem: Oxidative Phosphorylation

1. geranylgeranyl-diphosphate:isopentenyl-diphosphate transtransferase, EC 2.5.1.81
   Isopentenyldiphosphate + Geranylgeranyl diphosphate -> PPi + H+ + pendp  (cytosol)
   Genes: CSE_RS03770 or CSE_RS04620
Subsystem: ophiobolin F biosynthesis

1. UDP-N-acetyl-D-glucosamine:undecaprenyl-phosphate N-acetyl-D-glucosamine phosphotransferase, EC 2.7.8.33
   UDP-N-acetylglucosamine + Undecaprenylphosphate <-> UMP + Undecaprenyl diphospho N-acetyl-glucosamine  (cytosol)
   Genes: CSE_RS03575
Subsystem: enterobacterial common antigen biosynthesis

1. PPTT, EC 2.5.1.-, 2.5.1.33
   Isopentenyldiphosphate + pendp -> PPi + H+ + all-trans-Hexaprenyl diphosphate  (cytosol)
   Genes: CSE_RS03770 or CSE_RS04620
Subsystem: Quinone Biosynthesis

1. ATP:glycerol 3-phosphotransferase, EC 2.7.1.30
   ATP + Glycerol <-> ADP + H+ + Glycerol-3-phosphate  (cytosol)
   Genes: CSE_RS07065
2. Glycerol:NAD+ oxidoreductase, EC 1.1.1.-, 1.1.1.1, 1.1.1.21
   NAD + Glycerol <-> NADH + H+ + D-Glyceraldehyde  (cytosol)
   Genes: CSE_RS05980
Subsystem: Glycerolipid metabolism

1. 2-oxoglutarate synthase (rev), EC 1.2.7.3
   CO2 + H+ + Succinyl-CoA + Reducedferredoxin <-> CoA + 2-Oxoglutarate + Oxidizedferredoxin  (cytosol)
   Genes: (CSE_RS07730 and CSE_RS04925 and CSE_RS00930 and CSE_RS00805) or (CSE_RS04915 and CSE_RS00940) or (CSE_RS04920 and CSE_RS00810 and CSE_RS07725 and CSE_RS00935) or CSE_RS00925
Subsystem: Central Metabolism

1. potassium transport out via proton antiport, EC 2.A.37.-.-
   H+ [extracellular space] + K+ [cytosol] <-> H+ [cytosol] + K+ [extracellular space]
   Genes: CSE_RS01770 or CSE_RS01775
Subsystem: Channel-type facilitator

1. butanoyl-CoA:phosphate butanoyltransferase, EC 2.3.1.19
   Phosphate + Butyryl-CoA <-> CoA + Butanoylphosphate  (cytosol)
   Genes: CSE_RS03800
2. ATP:butanoate 1-phosphotransferase, EC 2.7.2.7
   ATP + Butyrate <-> ADP + Butanoylphosphate  (cytosol)
   Genes: CSE_RS00915 and CSE_RS01055 and CSE_RS03795
Subsystem: Butanoate metabolism

1. UDPglucose:D-glucose-6-phosphate 1-alpha-D-glucosyltransferase, EC 2.4.1.15
   UDP-glucose + D-glucose-6-phosphate <-> UDP + Trehalose 6-phosphate  (cytosol)
   Genes: CSE_RS03145
Subsystem: trehalose biosynthesis I

1. adenylate kinase (Inorganic triphosphate)
   AMP + Triphosphate <-> ADP + PPi  (cytosol)
   Genes: CSE_RS05465
Subsystem: Nucleotide Metabolism

1. arsenite transporter via uniport
   Arsenite [cytosol] <-> Arsenite [extracellular space]
   Genes: CSE_RS01620
Subsystem: arsenic detoxification (mammals)

1. 6-Carboxyhexanoyl-CoA:L-alanine C-carboxyhexanoyltransferase (decarboxylating), EC 2.3.1.47
   L-Alanine + H+ + Pimeloyl-CoA -> CoA + CO2 + 8-Amino-7-oxononanoate  (cytosol)
   Genes: CSE_RS01630
Subsystem: Biotin metabolism

1. ATP:Sedoheptulose 7-phosphate 1-phosphotransferase, EC 2.7.1.11
   ATP + Sedoheptulose7-phosphate <-> ADP + H+ + Sedoheptulose 1,7-bisphosphate  (cytosol)
   Genes: CSE_RS03835 and CSE_RS07280 and CSE_RS03830
Subsystem: sedoheptulose bisphosphate bypass

1. Amylomaltase (maltohexaose), EC 2.4.1.25
   Maltose + Maltohexaose <-> D-Glucose + Maltoheptaose  (cytosol)
   Genes: CSE_RS04555
Subsystem: Alternate Carbon Metabolism

1. fumarate reductase, EC 1.3.99.1
   Fumarate + 2-Demethylmenaquinol 8 -> Succinate + 2-Demethylmenaquinone 8  (cytosol)
Subsystem: Citric Acid Cycle

1. ketol-acid reductoisomerase (2-Acetolactate), EC 1.1.1.86
   NADPH + H+ + 2-Aceto-2-hydroxybutanoate -> NADP + 2,3-Dihydroxy-3-methylvalerate  (cytosol)
Subsystem: superpathway of branched chain amino acid biosynthesis

1. stearoyl-CoA desaturase (n-C18:0CoA -> n-C18:1CoA)
   2 H2O + NADP + Octadecenoyl-CoA -> NADPH + O2 + 2 H+ + strcoa  (cytosol)
Subsystem: Fatty Acid Metabolism

1. L-Aspartate-4-semialdehyde hydro-lyase (adding pyruvate and cyclizing), EC 4.2.1.52
   Pyruvate + L-Aspartate4-semialdehyde -> 2 H2O + H+ + Dihydrodipicolinate  (cytosol)
Subsystem: L-lysine biosynthesis I

1. heptosyltransferase I (LPS core synthesis), EC 2.4.-.-
   3 H+ + kdo2-lipid a + ADP-L-glycero-D-manno-heptose -> ADP + heptosyl-kdo2-lipidA  (cytosol)
2. heptosyltransferase II (LPS core synthesis), EC 2.-.-.-
   ADP-L-glycero-D-manno-heptose + heptosyl-kdo2-lipidA -> ADP + heptosyl-heptosyl-kdo2-lipidA  (cytosol)
Subsystem: Lipid A-core biosynthesis (E. coli K-12)

1. L-Phenylalanine:2-oxoglutarate aminotransferase, EC 2.6.1.1, 2.6.1.5, 2.6.1.57
   L-Glutamate + Phenylpyruvate -> 2-Oxoglutarate + L-Phenylalanine  (cytosol)
2. rxn00970
   NADH + Acetate + 2 H+ + 4-Hydroxybenzoate -> 2 H2O + NAD + 4-Coumarate  (cytosol)
Subsystem: Phenylalanine metabolism

1. acyl-CoA dehydrogenase (isovaleryl-CoA), EC 1.3.99.10
   NADH + H+ + Dimethylacryloyl-CoA -> NAD + Isovaleryl-CoA  (cytosol)
2. 3-isopropylmalate dehydrogenase
   NAD + 2-Isopropylmalate -> NADH + CO2 + 4MOP  (cytosol)
Subsystem: Valine, leucine, and isoleucine metabolism

1. acetyl-CoA:acetoacetyl-CoA C-acetyltransferase (thioester-hydrolysing, carboxymethyl-forming), EC 2.3.3.10, 4.1.3.5
   H2O + Acetyl-CoA + Acetoacetyl-CoA -> CoA + H+ + HMG-CoA  (cytosol)
Subsystem: Synthesis and degradation of ketone bodies

1. L-tyrosine ammonia-lyase (trans-p-hydroxycinnamate-forming), EC 4.3.1.23, 4.3.1.25
   NH3 + 4-Coumarate -> L-Tyrosine  (cytosol)
Subsystem: Tyrosine metabolism

1. Anthranilate,NADPH:oxygen oxidoreductase (1,2-hydroxylating, deaminating, decarboxylating), EC 1.14.12.1
   NADP + CO2 + NH3 + Catechol -> NADPH + O2 + 3 H+ + Anthranilate  (cytosol)
2. (S)-2-Hydroxy-2-(4-hydroxyphenyl)acetate:oxygen 1-oxidoreductase, EC 1.1.3.19
   CO2 + H2O2 + p-Hydroxybenzaldehyde -> O2 + H+ + (S)-4-Hydroxymandelate  (cytosol)
Subsystem: Aminobenzoate degradation

1. D1-pyrroline-5-carboxylate dehydrogenase, mitochondrial
   NADPH + L-Glutamate + 2 H+ -> H2O + NADP + L-Glutamate5-semialdehyde  (cytosol)
Subsystem: Proline Metabolism

1. 4-hydroxyphenylpyruvate:oxygen oxidoreductase (decarboxylating), EC 1.13.11.46
   CO2 + (S)-4-Hydroxymandelate -> O2 + p-hydroxyphenylpyruvate  (cytosol)
Subsystem: Biosynthesis of vancomycin group antibiotics

1. L-aspartate 1-carboxy-lyase (beta-alanine-forming), EC 4.1.1.11, 4.1.1.15
   L-Aspartate + H+ -> CO2 + beta-Alanine  (cytosol)
2. (R)-Pantoate:beta-alanine ligase (AMP-forming), EC 6.3.2.1
   ATP + beta-Alanine + Pantoate -> PPi + AMP + 2 H+ + PAN  (cytosol)
Subsystem: beta-Alanine metabolism

1. D-arabinose-5-phosphate aldose-ketose-isomerase, EC 5.3.1.13
   D-Ribulose5-phosphate -> D-Arabinose5-phosphate  (cytosol)
Subsystem: superpathway of (Kdo)2-lipid A biosynthesis

1. 3,4-dihydroxybenzoate carboxy-lyase (catechol-forming), EC 4.1.1.63
   H+ + Protocatechuate -> CO2 + Catechol  (cytosol)
2. 4-hydroxybenzoate,NADPH:oxygen oxidoreductase (3-hydroxylating), EC 1.14.13.2, 1.14.13.33
   H2O + NADP + Protocatechuate -> NADPH + O2 + H+ + 4-Hydroxybenzoate  (cytosol)
Subsystem: Benzoate degradation

1. uricase, EC 1.7.3.3
   CO2 + H2O2 + H+ + Allantoin -> 2 H2O + O2 + Urate  (cytosol)
Subsystem: Nucleotides and nucleic acids

1. diaminopimelate dehydrogenase
   NADPH + NH3 + 2 H+ + tetrahydrodipicolinate -> NADP + meso-2,6-Diaminopimelate  (cytosol)
Subsystem: Threonine and Lysine Metabolism

1. calcium transport in/out via proton antiporter, EC 2.A.19.-.-
   Ca2+ [extracellular space] + H+ [cytosol] -> Ca2+ [cytosol] + H+ [extracellular space]
Subsystem: Transport, extracellular